Cardiolipin Biosynthesis CL(22:5(7Z,10Z,13Z,16Z,19Z)/14:0/20:4(5Z,8Z,11Z,14Z)/18:4(6Z,9Z,12Z,15Z)) (SMP0229872)

Organism: Homo sapiens
Category: Metabolite Pathway / Metabolic

Summary
Cardiolipin (CL) is an important component of the inner mitochondrial membrane where it constitutes about 20% of the total lipid composition. It is essential for the optimal function of numerous enzymes that are involved in mitochondrial energy metabolism (Wikipedia). Cardiolipin biosynthesis occurs mainly in the mitochondria, but there also exists an alternative synthesis route for CDP-diacylglycerol that takes place in the endoplasmic reticulum. This second route may supplement this pathway. All membrane-localized enzymes are coloured dark green in the image. First, dihydroxyacetone phosphate (or glycerone phosphate) from glycolysis is used by the cytosolic enzyme glycerol-3-phosphate dehydrogenase [NAD(+)] to synthesize sn-glycerol 3-phosphate. Second, the mitochondrial outer membrane enzyme glycerol-3-phosphate acyltransferase esterifies an acyl-group to the sn-1 position of sn-glycerol 3-phosphate to form 1-acyl-sn-glycerol 3-phosphate (lysophosphatidic acid or LPA). Third, the enzyme 1-acyl-sn-glycerol-3-phosphate acyltransferase converts LPA into phosphatidic acid (PA or 1,2-diacyl-sn-glycerol 3-phosphate) by esterifying an acyl-group to the sn-2 position of the glycerol backbone. PA is then transferred to the inner mitochondrial membrane to continue cardiolipin synthesis. Fourth, magnesium-dependent phosphatidate cytidylyltransferase catalyzes the conversion of PA into CDP-diacylglycerol. Fifth, CDP-diacylglycerol--glycerol-3-phosphate 3-phosphatidyltransferase synthesizes phosphatidylglycerophosphate (PGP). Sixth, phosphatidylglycerophosphatase and protein-tyrosine phosphatase dephosphorylates PGP to form phosphatidylglycerol (PG). Last, cardiolipin synthase catalyzes the synthesis of cardiolipin by transferring a phosphatidyl group from a second CDP-diacylglycerol to PG. It requires a divalent metal cation cofactor.

Reactions among these elements
1. Dihydroxyacetone phosphate + NADH => Glycerol 3-phosphate + NAD; enzyme: Glycerol-3-phosphate dehydrogenase [NAD(+)], cytoplasmic (GPD1)
2. Clupanodonoyl-CoA + Glycerol 3-phosphate => Coenzyme A + LysoPA(22:5(7Z,10Z,13Z,16Z,19Z)/0:0); enzyme: Glycerol-3-phosphate acyltransferase (GPAM)

Proteins
Glycerol-3-phosphate dehydrogenase [NAD(+)], cytoplasmic (GPD1, P21695); 1-Acyl-sn-glycerol-3-phosphate acyltransferase epsilon (AGPAT5, Q9NUQ2); Phosphatidate cytidylyltransferase 2 (CDS2, O95674); CDP-diacylglycerol--glycerol-3-phosphate 3-phosphatidyltransferase, mitochondrial (PGS1, Q32NB8); Phosphatidylglycerophosphatase and protein-tyrosine phosphatase 1 (PTPMT1, Q8WUK0); Cardiolipin synthase (CRLS1, Q9UJA2); Glycerol-3-phosphate acyltransferase

Genes in the diagram
GPAM

Metabolites
Clupanodonoyl-CoA; Coenzyme A; Cytidine monophosphate; Cytidine triphosphate; Dihydroxyacetone phosphate; Glycerol 3-phosphate; Hydrogen Ion; LysoPA(22:5(7Z,10Z,13Z,16Z,19Z)/0:0); NAD; NADH; PA(22:5(7Z,10Z,13Z,16Z,19Z)/14:0); PG(16:0/16:0); Phosphate; Pyrophosphate; Tetradecanoyl-CoA ; Water

References
PMID 16678169, PMID 21173190, PMID 22409430, PMID 18238778, PMID 16460752, PMID 24549054, PMID 7772607, PMID 14702039, PMID 17974005